Transport, extracellular in Staphylococcus aureus subsp aureus M809 (part 2 of 2)
Subsystem of AGORA2 Staphylococcus aureus subsp aureus M809, a genome-scale metabolic model of Staphylococcus aureus subsp aureus M809, version 2.01. It holds 184 reactions and 143 genes.

87. Glycyl-L-proline transport via ABC system (GLYPROabc)
   ATP [cytosol] + Glycylproline [extracellular space] + Water [cytosol] → ADP [cytosol] + Glycylproline [cytosol] + proton [cytosol] + hydrogenphosphate [cytosol]
   Genes: (SAZG_RS08350 or SAZG_RS08325) or (SAZG_RS08360 or SAZG_RS08315) or (SAZG_RS08345 or SAZG_RS08320) or SAZG_RS15835 or (SAZG_RS08335 or SAZG_RS08340 or SAZG_RS08330 or SAZG_RS17875)
   MetaNetX MNXR27780

88. Glycyl-L-tyrosine transport via ABC system (GLYTYRabc)
   ATP [cytosol] + Glycyl-L-tyrosine [extracellular space] + Water [cytosol] → ADP [cytosol] + Glycyl-L-tyrosine [cytosol] + proton [cytosol] + hydrogenphosphate [cytosol]
   Genes: (SAZG_RS08350 or SAZG_RS08325) or (SAZG_RS08315 or SAZG_RS08360) or (SAZG_RS08345 or SAZG_RS08320) or SAZG_RS15835 or (SAZG_RS08330 or SAZG_RS08340 or SAZG_RS08335 or SAZG_RS17875)
   MetaNetX MNXR29611

89. Glycine Reversible Transport via Proton Symport (GLYt2r)
   Glycine [extracellular space] + proton [extracellular space] ⇌ Glycine [cytosol] + proton [cytosol]
   Genes: 585157.3.1421_7.peg or 585157.3.2117_7.peg
   MetaNetX MNXR100368

90. H2O Transport via Diffusion (H2Ot)
   Water [extracellular space] ⇌ Water [cytosol]
   MetaNetX MNXR98641

91. h2s transport (diffusion) (H2St)
   Hydrogen sulfide [extracellular space] ⇌ Hydrogen sulfide [cytosol]
   MetaNetX MNXR31666

92. Heme transport via ABC system (HEMEti), EC 3.6.3.41
   ATP [cytosol] + Water [cytosol] + Protoheme [extracellular space] → ADP [cytosol] + proton [cytosol] + Protoheme [cytosol] + hydrogenphosphate [cytosol]
   Genes: SAZG_RS14415 and SAZG_RS14420 and (SAZG_RS08580 or SAZG_RS14425 or SAZG_RS17315)
   MetaNetX MNXR76153

93. Mercury (Hg+2) ABC transporter (HG2abc)
   ATP [cytosol] + Water [cytosol] + Hg2+ [cytosol] → ADP [cytosol] + proton [cytosol] + Hg2+ [extracellular space] + hydrogenphosphate [cytosol]
   Genes: SAZG_RS16245
   MetaNetX MNXR2956

94. Transport of L-Histidine by Y+ Transporter (HISCAT1)
   L-histidine [cytosol] ⇌ L-histidine [extracellular space]
   Genes: 585157.3.1986_16.peg

95. Hydroxymethylpyrimidine transport via ABC (HMPyrABC)
   4-Amino-5-hydroxymethyl-2-methylpyrimidine [extracellular space] + ATP [cytosol] + Water [cytosol] → 4-Amino-5-hydroxymethyl-2-methylpyrimidine [cytosol] + ADP [cytosol] + proton [cytosol] + hydrogenphosphate [cytosol]
   Genes: 585157.3.665_29.peg

96. L-isoleucine reversible transport via proton symport (ILEt2r)
   proton [extracellular space] + L-isoleucine [extracellular space] ⇌ proton [cytosol] + L-isoleucine [cytosol]
   Genes: SAZG_RS18245 or SAZG_RS10400 or SAZG_RS17665
   MetaNetX MNXR3095

97. Transport of L-Isoleucine  via Sodium Symport (ILEt4)
   L-isoleucine [extracellular space] + Sodium [extracellular space] → L-isoleucine [cytosol] + Sodium [cytosol]
   Genes: 585157.3.843_27.peg
   MetaNetX MNXR100823

98. Inosine Transport in via Proton Symport, Reversible (INSt2)
   proton [extracellular space] + Inosine [extracellular space] ⇌ proton [cytosol] + Inosine [cytosol]
   Genes: SAZG_RS06365
   MetaNetX MNXR100850

99. Lactose transport via PEP:Pyr PTS (LACpts), EC 2.8.3.1
   Lactose [extracellular space] + Phosphoenolpyruvate [cytosol] → Lactose 6-phosphate [cytosol] + Pyruvate [cytosol]
   Genes: SAZG_RS14490 or SAZG_RS14495 or SAZG_RS14490
   MetaNetX MNXR3198

100. L-leucine reversible transport via proton symport (LEUt2r)
   proton [extracellular space] + L-leucine [extracellular space] ⇌ proton [cytosol] + L-leucine [cytosol]
   Genes: SAZG_RS10400 or SAZG_RS17665 or SAZG_RS18245
   MetaNetX MNXR3223

101. Transport of L-Leucine via Sodium Symport (LEUt4)
   L-leucine [extracellular space] + Sodium [extracellular space] → L-leucine [cytosol] + Sodium [cytosol]
   Genes: 585157.3.843_27.peg
   MetaNetX MNXR101056

102. L-lysine transport out via proton antiport (cytoplasm to extracellular) (LYSt3)
   proton [extracellular space] + L-lysine [cytosol] → proton [cytosol] + L-lysine [extracellular space]
   Genes: SAZG_RS16010 or SAZG_RS07780

103. L-Lactate Reversible Transport via Proton Symport (L_LACt2r)
   proton [extracellular space] + L-lactate [extracellular space] ⇌ proton [cytosol] + L-lactate [cytosol]
   Genes: SAZG_RS15350
   MetaNetX MNXR101277

104. na1[c]/malate symporter (MALNAt)
   L-malate [extracellular space] + Sodium [extracellular space] ⇌ L-malate [cytosol] + Sodium [cytosol]
   Genes: SAZG_RS16915
   MetaNetX MNXR27594

105. L-malate reversible transport via proton symport (MALt2r)
   proton [extracellular space] + L-malate [extracellular space] ⇌ proton [cytosol] + L-malate [cytosol]
   Genes: SAZG_RS16915
   MetaNetX MNXR3409

106. maltohexaose transport via ABC system (MALTHXabc)
   ATP [cytosol] + Water [cytosol] + Maltohexaose [extracellular space] → ADP [cytosol] + proton [cytosol] + Maltohexaose [cytosol] + hydrogenphosphate [cytosol]
   Genes: SAZG_RS17765 or SAZG_RS17770 or SAZG_RS17755 or SAZG_RS17760
   MetaNetX MNXR55687

107. Maltotriose transport via ABC system (MALTTRabc), EC 3.6.3
   ATP [cytosol] + Water [cytosol] + maltotriose [extracellular space] → ADP [cytosol] + proton [cytosol] + maltotriose [cytosol] + hydrogenphosphate [cytosol]
   Genes: SAZG_RS17760 and SAZG_RS17765 and SAZG_RS17755 and SAZG_RS17770
   MetaNetX MNXR55689

108. maltose transport via ABC system (MALTabc), EC 3.6.3.19
   ATP [cytosol] + Water [cytosol] + Maltose [extracellular space] → ADP [cytosol] + proton [cytosol] + Maltose [cytosol] + hydrogenphosphate [cytosol]
   Genes: SAZG_RS17755 or SAZG_RS17755 or (SAZG_RS17770 and SAZG_RS17760 and SAZG_RS17765)
   MetaNetX MNXR3403

109. maltose transport via PEP:Pyr PTS (MALTpts)
   Maltose [extracellular space] + Phosphoenolpyruvate [cytosol] → Maltose 6-phosphate [cytosol] + Pyruvate [cytosol]
   Genes: unknown gene and SAZG_RS17900 and SAZG_RS08795 and SAZG_RS17900
   MetaNetX MNXR3404

110. Mannose-6-phosphate transport via phosphate antiport (MAN6Pt6_2)
   D-Mannose 6-phosphate [extracellular space] + 2 hydrogenphosphate [cytosol] → D-Mannose 6-phosphate [cytosol] + 2 hydrogenphosphate [extracellular space]
   Genes: SAZG_RS17795
   MetaNetX MNXR3419

111. mannose transport via ABC transporter (MANabc)
   ATP [cytosol] + Water [cytosol] + D-Mannose [extracellular space] → ADP [cytosol] + proton [cytosol] + D-Mannose [cytosol] + hydrogenphosphate [cytosol]

112. D-mannose transport via PEP:Pyr PTS (MANpts)
   D-Mannose [extracellular space] + Phosphoenolpyruvate [cytosol] → D-Mannose 6-phosphate [cytosol] + Pyruvate [cytosol]
   Genes: SAZG_RS16655 and SAZG_RS16655 and unknown gene and SAZG_RS08795 and SAZG_RS16655
   MetaNetX MNXR3429

113. L-methionyl-L-alanine transport via ABC system (METALAabc)
   ATP [cytosol] + Water [cytosol] + L-methionyl-L-alanine [extracellular space] → ADP [cytosol] + proton [cytosol] + L-methionyl-L-alanine [cytosol] + hydrogenphosphate [cytosol]
   Genes: (SAZG_RS08325 or SAZG_RS08350) or (SAZG_RS08315 or SAZG_RS08360) or (SAZG_RS08320 or SAZG_RS08345) or SAZG_RS15835 or (SAZG_RS08335 or SAZG_RS08340 or SAZG_RS08330 or SAZG_RS17875)
   MetaNetX MNXR79907

114. D-methionine transport via ABC system (METDabc)
   ATP [cytosol] + Water [cytosol] + D-Methionine [extracellular space] → ADP [cytosol] + proton [cytosol] + D-Methionine [cytosol] + hydrogenphosphate [cytosol]
   Genes: unknown gene and (SAZG_RS06025 or SAZG_RS07840) and (SAZG_RS06030 or SAZG_RS07845)
   MetaNetX MNXR3489

115. L-methionine S-oxide transport via ABC system (METSOX1abc)
   ATP [cytosol] + Water [cytosol] + L-Methionine Sulfoxide [extracellular space] → ADP [cytosol] + proton [cytosol] + L-Methionine Sulfoxide [cytosol] + hydrogenphosphate [cytosol]
   Genes: (SAZG_RS06030 or SAZG_RS07845) and (SAZG_RS06025 or SAZG_RS07840) and unknown gene
   MetaNetX MNXR3496

116. L-methionine R-oxide transport via ABC system (METSOX2abc)
   ATP [cytosol] + Water [cytosol] + L-methionine-R-sulfoxide [extracellular space] → ADP [cytosol] + proton [cytosol] + L-methionine-R-sulfoxide [cytosol] + hydrogenphosphate [cytosol]
   Genes: (SAZG_RS06030 or SAZG_RS07845) and (SAZG_RS06025 or SAZG_RS07840) and unknown gene
   MetaNetX MNXR27805

117. L-methionine transport via ABC system (METabc)
   ATP [cytosol] + Water [cytosol] + L-methionine [extracellular space] → ADP [cytosol] + proton [cytosol] + L-methionine [cytosol] + hydrogenphosphate [cytosol]
   Genes: 585157.3.104_25.peg or 585157.3.2425_28.peg or 585157.3.2426_27.peg or 585157.3.2427_26.peg or 585157.3.509_23.peg
   MetaNetX MNXR3503

118. L-methionine reversible transport via proton symport (METt2r)
   proton [extracellular space] + L-methionine [extracellular space] ⇌ proton [cytosol] + L-methionine [cytosol]
   Genes: 585157.3.1996.peg

119. Menaquinone Secretion/ Uptake (Menaquinone 8) (MK8t)
   Menaquinone 8 [cytosol] ⇌ Menaquinone 8 [extracellular space]

120. mannitol transport via PEP:Pyr PTS (MNLpts)
   D-Mannitol [extracellular space] + Phosphoenolpyruvate [cytosol] → D-Mannitol 1-phosphate [cytosol] + Pyruvate [cytosol]
   Genes: SAZG_RS14310 and SAZG_RS14300 and unknown gene and SAZG_RS08795 and SAZG_RS14300
   MetaNetX MNXR38088

121. manganese transport via ABC system (MNabc), EC 3.6.3.35
   ATP [cytosol] + Water [cytosol] + Mn2+ [extracellular space] → ADP [cytosol] + proton [cytosol] + Mn2+ [cytosol] + hydrogenphosphate [cytosol]
   Genes: SAZG_RS06915 and SAZG_RS06920 and unknown gene and SAZG_RS06910
   MetaNetX MNXR19986

122. manganese transport in via proton symport (MNt2)
   proton [extracellular space] + Mn2+ [extracellular space] → proton [cytosol] + Mn2+ [cytosol]
   Genes: SAZG_RS08900
   MetaNetX MNXR69476

123. Menaquinone 7 secretion (MQN7te)
   Menaquinone 7 [cytosol] → Menaquinone 7 [extracellular space]

124. Nicotinic acid transport by proton symport reversible (NACt2r)
   proton [cytosol] + Nicotinate [cytosol] ⇌ proton [extracellular space] + Nicotinate [extracellular space]

125. sodium transport out via proton antiport (NAt3)
   proton [extracellular space] + Sodium [cytosol] → proton [cytosol] + Sodium [extracellular space]
   Genes: (SAZG_RS06895 or SAZG_RS15700 or SAZG_RS08430) or (SAZG_RS15000 and (SAZG_RS08430 or SAZG_RS15700 or SAZG_RS06895))

126. Nicotinamide transport by proton symport reversible (NCAMt2r)
   proton [cytosol] + Nicotinamide [cytosol] ⇌ proton [extracellular space] + Nicotinamide [extracellular space]
   MetaNetX MNXR29121

127. Transport of Ammonium ion (NH4tb), EC 3.2.1.18
   Ammonium [extracellular space] ⇌ Ammonium [cytosol]
   MetaNetX MNXR82602

128. nickel transport via ABC system (NIabc), EC 3.6.3.24
   ATP [cytosol] + Water [cytosol] + nickel [extracellular space] → ADP [cytosol] + proton [cytosol] + nickel [cytosol] + hydrogenphosphate [cytosol]
   Genes: SAZG_RS16930
   MetaNetX MNXR19978

129. nitrate transport in via proton symport (NO3t2)
   proton [extracellular space] + Nitrate [extracellular space] → proton [cytosol] + Nitrate [cytosol]
   Genes: SAZG_RS15450
   MetaNetX MNXR3846

130. nitrate transport in via nitrite antiport (NO3t7)
   Nitrite [cytosol] + Nitrate [extracellular space] → Nitrite [extracellular space] + Nitrate [cytosol]
   Genes: 585157.3.2064_15.peg

131. O2 transport in via diffusion (O2t5i)
   O2 [extracellular space] → O2 [cytosol]

132. Lead (Pb+2) ABC transporter (PBt)
   ATP [cytosol] + Water [cytosol] + Lead [cytosol] → ADP [cytosol] + proton [cytosol] + Lead [extracellular space] + hydrogenphosphate [cytosol]
   Genes: SAZG_RS16245
   MetaNetX MNXR94339

133. pimelate transport via diffusion, reversible (PIMEtr)
   Pimelate [extracellular space] ⇌ Pimelate [cytosol]

134. phosphate transport via ABC system (PIabc), EC 3.6.3.27
   ATP [cytosol] + Water [cytosol] + hydrogenphosphate [extracellular space] → ADP [cytosol] + proton [cytosol] + 2 hydrogenphosphate [cytosol]
   Genes: SAZG_RS10295 and SAZG_RS10305 and SAZG_RS10300 and SAZG_RS10310
   MetaNetX MNXR4293

135. PIt6b irreversible (PIt6bi)
   proton [extracellular space] + hydrogenphosphate [extracellular space] → proton [cytosol] + hydrogenphosphate [cytosol]
   Genes: SAZG_RS07070

136. PIt7ir
   3 Sodium [extracellular space] + hydrogenphosphate [extracellular space] → 3 Sodium [cytosol] + hydrogenphosphate [cytosol]
   Genes: SAZG_RS17275

137. Pantothenate sodium symporter (PNTOt4)
   Sodium [extracellular space] + (R)-Pantothenate [extracellular space] → Sodium [cytosol] + (R)-Pantothenate [cytosol]
   Genes: 585157.3.1109_1.peg
   MetaNetX MNXR103054

138. Diphosphate export via proton symport (PPIt2e)
   proton [cytosol] + Diphosphate [cytosol] → proton [extracellular space] + Diphosphate [extracellular space]
   Genes: SAZG_RS07070
   MetaNetX MNXR29077

139. Transport of Proline via Pat4 (PROPAT4te)
   L-proline [extracellular space] ⇌ L-proline [cytosol]
   Genes: SAZG_RS06620
   MetaNetX MNXR4457

140. L proline transport in via proton symport (PROt2)
   proton [extracellular space] + L-proline [extracellular space] → proton [cytosol] + L-proline [cytosol]
   Genes: SAZG_RS06620

141. Na+/Proline-L Symporter (PROt4)
   Sodium [extracellular space] + L-proline [extracellular space] → Sodium [cytosol] + L-proline [cytosol]
   Genes: SAZG_RS10845
   MetaNetX MNXR103197

142. Putrescine-ABC transport (PTRCabc), EC 3.6.3.31
   ATP [cytosol] + Water [cytosol] + Putrescine [extracellular space] → ADP [cytosol] + proton [cytosol] + hydrogenphosphate [cytosol] + Putrescine [cytosol]
   Genes: SAZG_RS08885 and unknown gene and SAZG_RS08875 and SAZG_RS08870 and unknown genes and SAZG_RS08880
   MetaNetX MNXR29076

143. riboflavin transport in via proton symport reversible (RIBFLVt2r)
   proton [extracellular space] + Riboflavin [extracellular space] ⇌ proton [cytosol] + Riboflavin [cytosol]
   Genes: SAZG_RS10770
   MetaNetX MNXR4624

144. salicin transport via PEP:Pyr PTS (SALCpts)
   Phosphoenolpyruvate [cytosol] + Salicin [extracellular space] → Pyruvate [cytosol] + Salicin 6-phosphate [cytosol]
   Genes: unknown genes and SAZG_RS08795 and unknown gene
   MetaNetX MNXR55898

145. D sorbitol transport via PEPPyr PTS (SBTpts)
   Phosphoenolpyruvate [cytosol] + D-glucitol [extracellular space] → Pyruvate [cytosol] + D-Sorbitol 6-phosphate [cytosol]
   Genes: unknown gene and SAZG_RS08795 and unknown genes
   MetaNetX MNXR4785

146. L-serine reversible transport via proton symport (SERt2r)
   proton [extracellular space] + L-serine [extracellular space] ⇌ proton [cytosol] + L-serine [cytosol]
   Genes: SAZG_RS12320 or SAZG_RS15695
   MetaNetX MNXR104352

147. Siroheme transport via ABC system (SHEMEabc)
   ATP [cytosol] + Water [cytosol] + Siroheme [extracellular space] → ADP [cytosol] + proton [cytosol] + hydrogenphosphate [cytosol] + Siroheme [cytosol]

148. sulfate transport in via proton symport (SO4t2)
   proton [extracellular space] + sulfate [extracellular space] ⇌ proton [cytosol] + sulfate [cytosol]
   MetaNetX MNXR4870

149. spermidine transport via ABC system (SPMDabc), EC 3.6.3.31
   ATP [cytosol] + Water [cytosol] + Spermidine [extracellular space] → ADP [cytosol] + proton [cytosol] + hydrogenphosphate [cytosol] + Spermidine [cytosol]
   Genes: unknown gene and SAZG_RS08880 and unknown gene and SAZG_RS08870 and SAZG_RS08885 and unknown gene and SAZG_RS08875
   MetaNetX MNXR29075

150. succinate transport via proton symport (SUCCt2r)
   proton [extracellular space] + Succinate [extracellular space] ⇌ proton [cytosol] + Succinate [cytosol]
   MetaNetX MNXR4949

151. sucrose transport via PEP:Pyr PTS (SUCpts), EC 2.7.1.69
   Phosphoenolpyruvate [cytosol] + Sucrose [extracellular space] → Pyruvate [cytosol] + Sucrose 6-phosphate [cytosol]
   Genes: SAZG_RS15405 and SAZG_RS08795 and unknown gene and SAZG_RS15405
   MetaNetX MNXR4963

152. Thymidine Transport in via Proton Symport Reversible (THMDt2r)
   proton [extracellular space] + Thymidine [extracellular space] ⇌ proton [cytosol] + Thymidine [cytosol]
   Genes: SAZG_RS06365
   MetaNetX MNXR5042

153. Thymidine Transport in via Sodium Symport (THMDt4)
   Sodium [extracellular space] + Thymidine [extracellular space] → Sodium [cytosol] + Thymidine [cytosol]
   Genes: SAZG_RS18285
   MetaNetX MNXR104819

154. thiamine transport via ABC system (THMabc)
   ATP [cytosol] + Water [cytosol] + Thiamin [extracellular space] → ADP [cytosol] + proton [cytosol] + hydrogenphosphate [cytosol] + Thiamin [cytosol]
   MetaNetX MNXR5051

155. Thiamine Transport in via Proton Antiport (THMt3)
   proton [cytosol] + Thiamin [extracellular space] ⇌ proton [extracellular space] + Thiamin [cytosol]
   MetaNetX MNXR104829

156. Trimethylamine N-oxide transport via proton symport, reversible (TMAOt2r)
   proton [extracellular space] + Trimethylamine N-oxide [extracellular space] ⇌ proton [cytosol] + Trimethylamine N-oxide [cytosol]

157. Trimethylamine transport via proton symport, reversible (TMAt2r)
   proton [extracellular space] + trimethylamine [extracellular space] ⇌ proton [cytosol] + trimethylamine [cytosol]

158. trehalose transport via PEP:Pyr PTS (TREpts), EC 2.7.1.69
   Phosphoenolpyruvate [cytosol] + Trehalose [extracellular space] → Pyruvate [cytosol] + alpha,alpha-Trehalose 6-phosphate [cytosol]
   Genes: SAZG_RS06085 and SAZG_RS06085 and unknown gene and SAZG_RS08795
   MetaNetX MNXR5126

159. uracil transport in via proton symport (URAt2)
   proton [extracellular space] + uracil [extracellular space] → proton [cytosol] + uracil [cytosol]
   Genes: SAZG_RS09350

160. Urea Transport via Facilitate Diffusion (UREAt)
   Urea [extracellular space] ⇌ Urea [cytosol]
   Genes: SAZG_RS14935
   MetaNetX MNXR105156

161. Uridine Transport in via Proton Symport Reversible (URIt2r)
   proton [extracellular space] + Uridine [extracellular space] ⇌ proton [cytosol] + Uridine [cytosol]
   Genes: SAZG_RS06365
   MetaNetX MNXR5310

162. Uridine Transport in via Sodium Symport (URIt4)
   Sodium [extracellular space] + Uridine [extracellular space] → Sodium [cytosol] + Uridine [cytosol]
   Genes: SAZG_RS18285
   MetaNetX MNXR105167

163. L-valine reversible transport via proton symport (VALt2r)
   proton [extracellular space] + L-valine [extracellular space] ⇌ proton [cytosol] + L-valine [cytosol]
   Genes: SAZG_RS10400 or SAZG_RS17665 or SAZG_RS18245
   MetaNetX MNXR5323

164. L-Valine Transport in via Sodium Symport (VALt4)
   Sodium [extracellular space] + L-valine [extracellular space] → Sodium [cytosol] + L-valine [cytosol]
   Genes: 585157.3.843_27.peg
   MetaNetX MNXR105189

165. xanthine transport in via proton symport (XANt2)
   proton [extracellular space] + Xanthine [extracellular space] → proton [cytosol] + Xanthine [cytosol]
   Genes: 585157.3.58.peg

166. zinc transport via ABC system (ZNabc), EC 3.6.3.5
   ATP [cytosol] + Water [cytosol] + Zinc [extracellular space] → ADP [cytosol] + proton [cytosol] + hydrogenphosphate [cytosol] + Zinc [cytosol]
   Genes: SAZG_RS11695 and SAZG_RS11690 and unknown gene
   MetaNetX MNXR5385

167. Major Facilitator (Mfs) Tcdb:2.A.18.6.3 (r1144)
   L-glutamate [extracellular space] + Sodium [extracellular space] → L-glutamate [cytosol] + Sodium [cytosol]
   Genes: SAZG_RS15220

168. Free Diffusion (r1421)
   formaldehyde [extracellular space] ⇌ formaldehyde [cytosol]
   MetaNetX MNXR99238

169. Y+Lat2 Utilized Transport (r1667)
   L-arginine [extracellular space] + Ornithine [cytosol] ⇌ L-arginine [cytosol] + Ornithine [extracellular space]
   Genes: 585157.3.2316.peg or 585157.3.763.peg
   MetaNetX MNXR30738

170. Major Facilitator(MFS) TCDB:2.A.1.14.6 (r2137)
   Chloride [extracellular space] ⇌ Chloride [cytosol]
   MetaNetX MNXR1218

171. Adenosylcobalamin transport via ABC system (ADOCBLabc)
   Adenosylcobalamin [extracellular space] + ATP [cytosol] + Water [cytosol] → Adenosylcobalamin [cytosol] + ADP [cytosol] + proton [cytosol] + hydrogenphosphate [cytosol]
   Genes: 585157.3.304_55.peg
   MetaNetX MNXR79875

172. Release of B12 by SIMPle Diffusion (CBLTDe)
   Adenosylcobalamin [cytosol] → Adenosylcobalamin [extracellular space]

173. Cob(1)alamin transport via ABC system (CBL1abc), EC 3.6.3.33
   ATP [cytosol] + Cob(I)alamin [extracellular space] + Water [cytosol] → ADP [cytosol] + Cob(I)alamin [cytosol] + proton [cytosol] + hydrogenphosphate [cytosol]
   MetaNetX MNXR81871

174. Cobalamin secretion (CBl1te)
   Cob(I)alamin [cytosol] → Cob(I)alamin [extracellular space]

175. Copper transport via ABC system (Cuabc), EC 3.6.3.4
   ATP [cytosol] + Cu2+ [extracellular space] + Water [cytosol] → ADP [cytosol] + Cu2+ [cytosol] + proton [cytosol] + hydrogenphosphate [cytosol]
   Genes: SAZG_RS16245
   MetaNetX MNXR19990

176. Copper export via ATPase (Cut1), EC 3.6.3, 3.6.3.4
   ATP [cytosol] + Cu2+ [cytosol] + Water [cytosol] → ADP [cytosol] + Cu2+ [extracellular space] + proton [cytosol] + hydrogenphosphate [cytosol]
   Genes: SAZG_RS16245
   MetaNetX MNXR19990

177. H+/K+ Gastric/Non-Gastric P-ATPase And ABC ATPase (HKt), EC 3.6.3.10, 3.6.3.12
   ATP [cytosol] + Water [cytosol] + potassium [extracellular space] → ADP [cytosol] + proton [extracellular space] + potassium [cytosol] + hydrogenphosphate [cytosol]
   Genes: SAZG_RS13935 or SAZG_RS13940 or SAZG_RS13930
   MetaNetX MNXR100657

178. potassium transport via uniport reversible (facilitated diffusion) (Kt1r)
   potassium [extracellular space] ⇌ potassium [cytosol]
   MetaNetX MNXR3189

179. potassium proton antiporter irreversible (Kt3)
   proton [extracellular space] + potassium [cytosol] → proton [cytosol] + potassium [extracellular space]
   Genes: SAZG_RS08815

180. ammonium transport out via K+ antiport (NH4t4)
   potassium [cytosol] + Ammonium [extracellular space] → potassium [extracellular space] + Ammonium [cytosol]
   Genes: SAZG_RS13755
   MetaNetX MNXR83450

181. magnesium transport via ABC system (MG2abc), EC 3.6.3.2
   ATP [cytosol] + Water [cytosol] + magnesium [extracellular space] → ADP [cytosol] + proton [cytosol] + magnesium [cytosol] + hydrogenphosphate [cytosol]
   MetaNetX MNXR3513

182. magnesium transport in/out via permease (no H+) (MGt5)
   magnesium [cytosol] ⇌ magnesium [extracellular space]
   Genes: SAZG_RS15400 or SAZG_RS15230
   MetaNetX MNXR3516

183. D-ribose transport out via ABC system (RIBABCte)
   ATP [cytosol] + Water [cytosol] + D-ribose [cytosol] → ADP [cytosol] + proton [cytosol] + hydrogenphosphate [cytosol] + D-ribose [extracellular space]
   Genes: unknown gene and SAZG_RS18045 and unknown genes
   MetaNetX MNXR69860

184. D-ribose transport via ABC system (RIBabc), EC 3.6.3.17
   ATP [cytosol] + Water [cytosol] + D-ribose [extracellular space] → ADP [cytosol] + proton [cytosol] + hydrogenphosphate [cytosol] + D-ribose [cytosol]
   Genes: (unknown gene and SAZG_RS18045 and unknown genes or SAZG_RS18050
   MetaNetX MNXR69860